# Biosynthesis of secondary metabolites - Bifidobacterium breve 12L (part 2 of 2)
KEGG pathway bbre01110
Organism: Bifidobacterium breve 12L (Prokaryotes > Bacteria > Actinomycetota > Bifidobacterium)
Projected from a reference pathway through KEGG orthologs, so not all of it need apply to this organism.

Further reactions:
  Dimethylallyl diphosphate <=> tRNA containing 6-isopentenyladenosine. Dimethylallyl diphosphate + tRNA adenine <=> Diphosphate + tRNA containing 6-isopentenyladenosine (R01122, EC 2.5.1.75). Catalysed by tRNA dimethylallyltransferase: miaA (B12L_1130).
  Dimethylallyl diphosphate <=> 1-Hydroxy-2-methyl-2-butenyl 4-diphosphate. Dimethylallyl diphosphate + 2 Oxidized ferredoxin + H2O <=> 1-Hydroxy-2-methyl-2-butenyl 4-diphosphate + 2 Reduced ferredoxin + 2 H+ (R08210, EC 1.17.7.4). Catalysed by 4-hydroxy-3-methylbut-2-en-1-yl diphosphate reductase: B12L_1180.
  (S)-2-Acetolactate <=> (R)-Acetoin. (S)-2-Acetolactate <=> (R)-Acetoin + CO2 (R02948, EC 4.1.1.5). Catalysed by acetolactate decarboxylase: budA (B12L_1571).
  L-Valine <=> 3-Methyl-2-oxobutanoic acid. L-Valine + Pyruvate <=> 3-Methyl-2-oxobutanoic acid + L-Alanine (R01215, EC 2.6.1.66). Catalysed by alanine-synthesizing transaminase: B12L_0919.
  2-Oxoglutarate <=> Succinyl-CoA. 2-Oxoglutarate + CoA + NAD+ <=> Succinyl-CoA + CO2 + NADH + H+ (R08549, EC 1.2.1.105). Catalysed by dihydrolipoyl dehydrogenase: B12L_0590.
  L-Glutamate <=> 2-Oxoglutarate. 2 L-Glutamate + NADP+ <=> L-Glutamine + 2-Oxoglutarate + NADPH + H+ (R00114, EC 1.4.1.13). Catalysed by glutamate synthase (NADPH) large chain: gltB (B12L_0867); glutamate synthase (NADPH) small chain: B12L_0868.
  L-Glutamate <=> L-Glutamyl 5-phosphate. ATP + L-Glutamate <=> ADP + L-Glutamyl 5-phosphate (R00239, EC 2.7.2.11). Catalysed by glutamate 5-kinase: proB (B12L_1663).
  L-Glutamate <=> N-Acetyl-L-glutamate. Acetyl-CoA + L-Glutamate <=> CoA + N-Acetyl-L-glutamate (R00259, EC 2.3.1.1). Catalysed by glutamate N-acetyltransferase / amino-acid N-acetyltransferase: B12L_0601.
  N-Acetyl-L-glutamate <=> N-Acetyl-L-glutamate 5-phosphate. ATP + N-Acetyl-L-glutamate <=> ADP + N-Acetyl-L-glutamate 5-phosphate (R02649, EC 2.7.2.8). Catalysed by acetylglutamate kinase: argB (B12L_0602).
  3-Phospho-D-glycerate <=> 3-Phospho-D-glyceroyl phosphate. ATP + 3-Phospho-D-glycerate <=> ADP + 3-Phospho-D-glyceroyl phosphate (R01512, EC 2.7.2.3). Catalysed by phosphoglycerate kinase: B12L_0914.
  3-Phospho-D-glycerate <=> 3-Phosphonooxypyruvate. 3-Phospho-D-glycerate + NAD+ <=> 3-Phosphonooxypyruvate + NADH + H+ (R01513, EC 1.1.1.95). Catalysed by D-3-phosphoglycerate dehydrogenase / 2-oxoglutarate reductase: serA (B12L_1214).
  L-Serine <=> Pyruvate. L-Serine <=> Pyruvate + Ammonia (R00220, EC 4.3.1.17, 4.3.1.19). Catalysed by L-serine dehydratase: B12L_0653; threonine dehydratase: ilvA (B12L_1792).
  L-Serine <=> O-Phospho-L-serine. O-Phospho-L-serine + H2O <=> L-Serine + Orthophosphate (R00582, EC 3.1.3.3). Catalysed by phosphoserine phosphatase: serB (B12L_1334), B12L_1441.
  O-Phospho-L-serine <=> 3-Phosphonooxypyruvate. O-Phospho-L-serine + 2-Oxoglutarate <=> 3-Phosphonooxypyruvate + L-Glutamate (R04173, EC 2.6.1.52). Catalysed by phosphoserine aminotransferase: serC (B12L_1498).
  L-Serine <=> L-Cysteine. L-Serine + Hydrogen sulfide <=> L-Cysteine + H2O (R00891, EC 4.2.1.22). Catalysed by cystathionine beta-synthase: B12L_0456.
  L-Serine <=> L-Cystathionine. L-Serine + L-Homocysteine <=> L-Cystathionine + H2O (R01290, EC 4.2.1.22). Catalysed by cystathionine beta-synthase: B12L_0456.
  L-Cystathionine <=> L-Homocysteine. L-Cystathionine + H2O <=> L-Homocysteine + Ammonia + Pyruvate (R01286, EC 4.4.1.13). Catalysed by cysteine-S-conjugate beta-lyase: B12L_0556; cysteine-S-conjugate beta-lyase: B12L_0736.
  2-(2'-Methylthio)ethylmalic acid <=> 3-(2'-Methylthio)ethylmalic acid (R08620, EC 4.2.1.170). Catalysed by 3-isopropylmalate/(R)-2-methylmalate dehydratase large subunit: leuC.
  2-Oxo-5-methylthiopentanoic acid <=> Homomethionine. 2-Oxo-5-methylthiopentanoic acid + L-Amino acid <=> Homomethionine + 2-Oxo acid (R08622, EC 2.6.1.-). Catalysed by branched-chain amino acid aminotransferase: B12L_0858.
  L-Homocysteine <=> L-Methionine. 5-Methyltetrahydropteroyltri-L-glutamate + L-Homocysteine <=> Tetrahydropteroyltri-L-glutamate + L-Methionine (R04405, EC 2.1.1.14). Catalysed by 5-methyltetrahydropteroyltriglutamate--homocysteine methyltransferase: metE (B12L_0888).
  D-Glycerate <=> 2-Phospho-D-glycerate. D-Glycerate + ATP <=> 2-Phospho-D-glycerate + ADP (R08572, EC 2.7.1.165). Catalysed by glycerate 2-kinase: B12L_1171.
  2-Phospho-D-glycerate <=> Phosphoenolpyruvate. 2-Phospho-D-glycerate <=> Phosphoenolpyruvate + H2O (R00658, EC 4.2.1.11). Catalysed by enolase 1/2/3: eno (B12L_0648).
  2-Phospho-D-glycerate <=> 3-Phospho-D-glycerate (R01518, EC 5.4.2.11). Catalysed by 2,3-bisphosphoglycerate-dependent phosphoglycerate mutase: B12L_1030, B12L_1502.
  Ammonia <=> L-Glutamine. L-Glutamine + H2O <=> L-Glutamate + Ammonia (R00256, EC 6.3.5.5). Catalysed by carbamoyl-phosphate synthase large subunit: carB; carbamoyl-phosphate synthase small subunit: carA.
  L-Proline <=> (S)-1-Pyrroline-5-carboxylate. L-Proline + NAD+ <=> (S)-1-Pyrroline-5-carboxylate + NADH + H+ (R01248, EC 1.5.1.2). Catalysed by pyrroline-5-carboxylate reductase: proC (B12L_0753).
  L-Proline <=> (S)-1-Pyrroline-5-carboxylate. L-Proline + NADP+ <=> (S)-1-Pyrroline-5-carboxylate + NADPH + H+ (R01251, EC 1.5.1.2). Catalysed by pyrroline-5-carboxylate reductase: proC.
  Links sn-Glycerol 3-phosphate and Glycerol. sn-Glycerol 3-phosphate + H2O <=> Glycerol + Orthophosphate (R00841, EC 3.1.3.21). Catalysed by glycerol-1-phosphatase: B12L_0621.
  Links D-Glyceraldehyde and D-Glycerate. D-Glyceraldehyde + NAD+ + H2O <=> D-Glycerate + NADH + H+ (R01752, EC 1.2.1.3). Catalysed by aldehyde dehydrogenase (NAD+): B12L_0497.
  Phosphatidate <=> CDP-diacylglycerol. CTP + Phosphatidate <=> Diphosphate + CDP-diacylglycerol (R01799, EC 2.7.7.41). Catalysed by phosphatidate cytidylyltransferase: B12L_0993.
  Phosphatidate <=> 1-Acyl-sn-glycerol 3-phosphate. Phosphatidate + CoA <=> 1-Acyl-sn-glycerol 3-phosphate + Acyl-CoA (R02241, EC 2.3.1.51). Catalysed by 1-acyl-sn-glycerol-3-phosphate acyltransferase: B12L_1117.
  L-Glutamate 5-semialdehyde <=> L-Glutamyl 5-phosphate. L-Glutamate 5-semialdehyde + Orthophosphate + NADP+ <=> L-Glutamyl 5-phosphate + NADPH + H+ (R03313, EC 1.2.1.41). Catalysed by glutamate-5-semialdehyde dehydrogenase: B12L_0639.
  N-Acetyl-L-glutamate 5-semialdehyde <=> N-Acetyl-L-glutamate 5-phosphate. N-Acetyl-L-glutamate 5-semialdehyde + Orthophosphate + NADP+ <=> N-Acetyl-L-glutamate 5-phosphate + NADPH + H+ (R03443, EC 1.2.1.38). Catalysed by N-acetyl-gamma-glutamyl-phosphate reductase: argC (B12L_0600).
  sn-Glycerol 3-phosphate <=> Glycerone phosphate. sn-Glycerol 3-phosphate + NAD+ <=> Glycerone phosphate + NADH + H+ (R00842, EC 1.1.1.94). Catalysed by glycerol-3-phosphate dehydrogenase (NAD(P)+): B12L_0273.
  sn-Glycerol 3-phosphate <=> Glycerone phosphate. sn-Glycerol 3-phosphate + NADP+ <=> Glycerone phosphate + NADPH + H+ (R00844, EC 1.1.1.94). Catalysed by glycerol-3-phosphate dehydrogenase (NAD(P)+): B12L_0273.
  D-Ribulose 5-phosphate <=> D-Xylulose 5-phosphate (R01529, EC 5.1.3.1). Catalysed by ribulose-phosphate 3-epimerase: rpe (B12L_0963).
  D-Fructose 1,6-bisphosphate <=> Glycerone phosphate + D-Glyceraldehyde 3-phosphate (R01068, EC 4.1.2.13). Catalysed by fructose-bisphosphate aldolase, class II: fbaA (B12L_0089).
  D-Glyceraldehyde 3-phosphate <=> Glycerone phosphate (R01015, EC 5.3.1.1). Catalysed by triosephosphate isomerase (TIM): tpiA (B12L_0915).
  D-Glyceraldehyde 3-phosphate <=> 3-Phospho-D-glyceroyl phosphate. D-Glyceraldehyde 3-phosphate + Orthophosphate + NAD+ <=> 3-Phospho-D-glyceroyl phosphate + NADH + H+ (R01061, EC 1.2.1.12). Catalysed by glyceraldehyde 3-phosphate dehydrogenase (phosphorylating): gap (B12L_1178).
  D-Glyceraldehyde 3-phosphate + D-Fructose 6-phosphate <=> D-Erythrose 4-phosphate + D-Xylulose 5-phosphate. D-Fructose 6-phosphate + D-Glyceraldehyde 3-phosphate <=> D-Erythrose 4-phosphate + D-Xylulose 5-phosphate (R01067, EC 2.2.1.1). Catalysed by transketolase: tkt (B12L_0923).
  D-Glyceraldehyde 3-phosphate + Sedoheptulose 7-phosphate <=> D-Xylulose 5-phosphate + D-Ribose 5-phosphate. Sedoheptulose 7-phosphate + D-Glyceraldehyde 3-phosphate <=> D-Ribose 5-phosphate + D-Xylulose 5-phosphate (R01641, EC 2.2.1.1). Catalysed by transketolase: tkt.
  D-Ribose 5-phosphate <=> 5-Phospho-alpha-D-ribose 1-diphosphate. ATP + D-Ribose 5-phosphate <=> AMP + 5-Phospho-alpha-D-ribose 1-diphosphate (R01049, EC 2.7.6.1). Catalysed by ribose-phosphate pyrophosphokinase: B12L_0215, B12L_0698.
  D-Ribose 5-phosphate <=> D-Ribulose 5-phosphate (R01056, EC 5.3.1.6). Catalysed by ribose 5-phosphate isomerase A: rpiA (B12L_1528).
  D-Glyceraldehyde 3-phosphate + Sedoheptulose 7-phosphate <=> D-Erythrose 4-phosphate + D-Fructose 6-phosphate. Sedoheptulose 7-phosphate + D-Glyceraldehyde 3-phosphate <=> D-Erythrose 4-phosphate + D-Fructose 6-phosphate (R08575, EC 2.2.1.2). Catalysed by transaldolase: tal (B12L_0922).
  2-Oxoadipate <=> Glutaryl-CoA. 2-Oxoadipate + CoA + NAD+ <=> Glutaryl-CoA + CO2 + NADH + H+ (R01933, EC 1.2.1.-). Catalysed by dihydrolipoyl dehydrogenase: B12L_0590.
  Indole <=> L-Tryptophan. L-Serine + Indole <=> L-Tryptophan + H2O (R00674, EC 4.2.1.20). Catalysed by tryptophan synthase alpha chain: trpA; tryptophan synthase beta chain: B12L_0966.
  Propanoyl-CoA <=> (S)-Methylmalonyl-CoA. ATP + Propanoyl-CoA + HCO3- <=> ADP + Orthophosphate + (S)-Methylmalonyl-CoA (R01859, EC 6.4.1.3). Catalysed by propionyl-CoA carboxylase beta subunit: B12L_1650; acetyl-CoA/propionyl-CoA/long-chain acyl-CoA carboxylase, biotin carboxylase, biotin carboxyl carrier protein: B12L_1651.
  Prephenate <=> 3-(4-Hydroxyphenyl)pyruvate. Prephenate + NAD+ <=> 3-(4-Hydroxyphenyl)pyruvate + CO2 + NADH + H+ (R01728, EC 1.3.1.12). Catalysed by prephenate dehydrogenase: B12L_1153.
  Isocitrate <=> Oxalosuccinate. Isocitrate + NADP+ <=> Oxalosuccinate + NADPH + H+ (R01899, EC 1.1.1.42). Catalysed by isocitrate dehydrogenase: B12L_1002.
  Oxalosuccinate <=> 2-Oxoglutarate. Oxalosuccinate <=> 2-Oxoglutarate + CO2 (R00268, EC 1.1.1.42). Catalysed by isocitrate dehydrogenase: B12L_1002.
  D-Glucose 1-phosphate <=> alpha-D-Glucose 6-phosphate (R00959, EC 5.4.2.2). Catalysed by phosphoglucomutase: pgm (B12L_1523).
  alpha-D-Glucose 6-phosphate <=> beta-D-Glucose 6-phosphate (R02739, EC 5.1.3.15, 5.3.1.9). Catalysed by glucose-6-phosphate 1-epimerase: B12L_0782, B12L_1821; glucose-6-phosphate isomerase: pgi (B12L_0343).
  beta-D-Glucose 6-phosphate <=> D-Glucono-1,5-lactone 6-phosphate. beta-D-Glucose 6-phosphate + NADP+ <=> D-Glucono-1,5-lactone 6-phosphate + NADPH + H+ (R02736, EC 1.1.1.363, 1.1.1.49). Catalysed by glucose-6-phosphate 1-dehydrogenase: zwf (B12L_0197).
  D-Glucono-1,5-lactone 6-phosphate <=> 6-Phospho-D-gluconate. D-Glucono-1,5-lactone 6-phosphate + H2O <=> 6-Phospho-D-gluconate (R02035, EC 3.1.1.31). Catalysed by 6-phosphogluconolactonase: B12L_0195; 6-phosphogluconolactonase: B12L_0177.
  6-Phospho-D-gluconate <=> D-Ribulose 5-phosphate. 6-Phospho-D-gluconate + NADP+ <=> D-Ribulose 5-phosphate + CO2 + NADPH + H+ (R01528, EC 1.1.1.44). Catalysed by 6-phosphogluconate dehydrogenase: gndA (B12L_0194).
  6-Phospho-D-gluconate <=> D-Ribulose 5-phosphate. 6-Phospho-D-gluconate + NAD+ <=> D-Ribulose 5-phosphate + CO2 + NADH + H+ (R10221, EC 1.1.1.343). Catalysed by 6-phosphogluconate dehydrogenase: gndA.
  beta-D-Glucose 6-phosphate <=> D-Glucono-1,5-lactone 6-phosphate. beta-D-Glucose 6-phosphate + NAD+ <=> D-Glucono-1,5-lactone 6-phosphate + NADH + H+ (R10907, EC 1.1.1.363). Catalysed by glucose-6-phosphate 1-dehydrogenase: zwf.
  alpha-D-Glucose 6-phosphate <=> beta-D-Fructose 6-phosphate (R02740, EC 5.3.1.9). Catalysed by glucose-6-phosphate isomerase: pgi.
  alpha-D-Glucose 6-phosphate <=> D-Fructose 6-phosphate (R13199, EC 5.3.1.9). Catalysed by glucose-6-phosphate isomerase: pgi.
  D-Glucose 1-phosphate <=> D-Glucose 6-phosphate (R08639, EC 5.4.2.2). Catalysed by phosphoglucomutase: pgm.
  D-Glucose 6-phosphate <=> D-Glucose. ATP + D-Glucose <=> ADP + D-Glucose 6-phosphate (R00299, EC 2.7.1.2). Catalysed by glucokinase: B12L_0144, B12L_0780, B12L_1196, B12L_1412.
  D-Glucose 6-phosphate <=> D-Fructose 6-phosphate (R00771, EC 5.3.1.9). Catalysed by glucose-6-phosphate isomerase: pgi.
  1D-myo-Inositol 3-phosphate <=> myo-Inositol. 1D-myo-Inositol 3-phosphate + H2O <=> myo-Inositol + Orthophosphate (R01187, EC 3.1.3.25). Catalysed by myo-inositol-1(or 4)-monophosphatase: B12L_1323.
  Starch <=> D-Glucose 1-phosphate. Starch + Orthophosphate <=> Amylose + D-Glucose 1-phosphate (R02111, EC 2.4.1.1). Catalysed by glycogen phosphorylase: B12L_0053, B12L_0777; 4-alpha-glucanotransferase: malQ (B12L_0107), malQ (B12L_1584); pullulanase: pulA (B12L_0114).
  Starch <=> Maltose + Dextrin. Starch <=> Dextrin + Maltose (R02112, EC 3.2.1.133). Catalysed by cyclomaltodextrinase / maltogenic alpha-amylase / neopullulanase: B12L_0796.
  Maltodextrin <=> Maltose. Maltodextrin + H2O <=> Maltose (R11262, EC 3.2.1.133). Catalysed by cyclomaltodextrinase / maltogenic alpha-amylase / neopullulanase: B12L_0796.
  L-Homoserine <=> O-Succinyl-L-homoserine. Succinyl-CoA + L-Homoserine <=> CoA + O-Succinyl-L-homoserine (R01777, EC 2.3.1.46). Catalysed by homoserine O-succinyltransferase/O-acetyltransferase: metA (B12L_0255).
  O-Succinyl-L-homoserine <=> Succinate + L-Cystathionine. O-Succinyl-L-homoserine + L-Cysteine <=> L-Cystathionine + Succinate (R03260, EC 2.5.1.48). Catalysed by cystathionine gamma-synthase: B12L_0457.
  Succinate <=> Succinyl-CoA. ATP + Succinate + CoA <=> ADP + Orthophosphate + Succinyl-CoA (R00405, EC 6.2.1.5). Catalysed by succinyl-CoA synthetase alpha subunit: sucD (B12L_0938); succinyl-CoA synthetase beta subunit: sucC (B12L_0937).
  Succinate <=> Fumarate. Quinone + Succinate <=> Hydroquinone + Fumarate (R02164, EC 1.3.5.1). Catalysed by succinate dehydrogenase flavoprotein subunit: B12L_0741; succinate dehydrogenase iron-sulfur subunit: B12L_0740.
  L-Threonine <=> Glycine. L-Threonine <=> Glycine + Acetaldehyde (R00751, EC 4.1.2.48). Catalysed by threonine aldolase: B12L_0512.
  L-Threonine <=> 2-Oxobutanoate. L-Threonine <=> 2-Oxobutanoate + Ammonia (R00996, EC 4.3.1.19). Catalysed by threonine dehydratase: ilvA.
  Penicillin <=> Penicilloic acid. Penicillin + H2O <=> Penicilloic acid (R06363, EC 3.5.2.6). Catalysed by beta-lactamase class A: B12L_0198.
  Aminofructose 6-phosphate <=> Iminoerythrose 4-phosphate. Aminofructose 6-phosphate + D-Ribose 5-phosphate <=> Iminoerythrose 4-phosphate + Sedoheptulose 7-phosphate (R06590, EC 2.2.1.1). Catalysed by transketolase: tkt.
  AMP <=> ADP. ATP + AMP <=> 2 ADP (R00127, EC 2.7.4.3). Catalysed by adenylate kinase: B12L_1548.
  IMP <=> 1-(5'-Phosphoribosyl)-5-formamido-4-imidazolecarboxamide. IMP + H2O <=> 1-(5'-Phosphoribosyl)-5-formamido-4-imidazolecarboxamide (R01127, EC 3.5.4.10). Catalysed by phosphoribosylaminoimidazolecarboxamide formyltransferase / IMP cyclohydrolase: purH (B12L_0940).
  IMP <=> Xanthosine 5'-phosphate. IMP + NAD+ + H2O <=> Xanthosine 5'-phosphate + NADH + H+ (R01130, EC 1.1.1.205). Catalysed by IMP dehydrogenase: B12L_1001, guaB (B12L_1396).
  Xanthosine 5'-phosphate <=> Xanthine. Xanthosine 5'-phosphate + Diphosphate <=> Xanthine + 5-Phospho-alpha-D-ribose 1-diphosphate (R02142, EC 2.4.2.22, 2.4.2.8). Catalysed by hypoxanthine phosphoribosyltransferase: hpt (B12L_1421); xanthine phosphoribosyltransferase: B12L_0814.
  (S)-Lactate <=> Pyruvate. (S)-Lactate + NAD+ <=> Pyruvate + NADH + H+ (R00703, EC 1.1.1.27). Catalysed by L-lactate dehydrogenase: B12L_0917, B12L_1219.
  Ethanol <=> Acetaldehyde. Ethanol + NAD+ <=> Acetaldehyde + NADH + H+ (R00754, EC 1.1.1.1). Catalysed by acetaldehyde dehydrogenase / alcohol dehydrogenase: adhE (B12L_1573).
  5-Phosphoribosylamine <=> 5-Phospho-alpha-D-ribose 1-diphosphate. 5-Phosphoribosylamine + Diphosphate + L-Glutamate <=> L-Glutamine + 5-Phospho-alpha-D-ribose 1-diphosphate + H2O (R01072, EC 2.4.2.14). Catalysed by amidophosphoribosyltransferase: purF (B12L_0500).
  L-Leucine <=> 4-Methyl-2-oxopentanoate. L-Leucine + 2-Oxoglutarate <=> 4-Methyl-2-oxopentanoate + L-Glutamate (R01090, EC 2.6.1.42). Catalysed by branched-chain amino acid aminotransferase: B12L_0858.
  alpha-D-Glucose <=> beta-D-Glucose (R01602, EC 5.1.3.3). Catalysed by aldose 1-epimerase: B12L_1181, B12L_1182.
  beta-D-Glucose <=> beta-D-Glucose 6-phosphate. ATP + beta-D-Glucose <=> ADP + beta-D-Glucose 6-phosphate (R01600, EC 2.7.1.2). Catalysed by glucokinase: B12L_0144, B12L_0780, B12L_1196, B12L_1412.
  beta-D-Glucose <=> beta-D-Glucose 6-phosphate. Polyphosphate + beta-D-Glucose <=> Polyphosphate + beta-D-Glucose 6-phosphate (R02187, EC 2.7.1.63). Catalysed by polyphosphate glucokinase: B12L_1266.
  Apo-[acyl-carrier protein] <=> Acyl-carrier protein. CoA + Apo-[acyl-carrier protein] <=> Adenosine 3',5'-bisphosphate + Acyl-carrier protein (R01625, EC 2.7.8.7). Catalysed by holo-[acyl-carrier protein] synthase: B12L_0296.
  alpha-D-Glucose <=> alpha-D-Glucose 6-phosphate. ATP + alpha-D-Glucose <=> ADP + alpha-D-Glucose 6-phosphate (R01786, EC 2.7.1.2). Catalysed by glucokinase: B12L_0144, B12L_0780, B12L_1196, B12L_1412.
  alpha-D-Glucose <=> alpha-D-Glucose 6-phosphate. Polyphosphate + alpha-D-Glucose <=> Polyphosphate + alpha-D-Glucose 6-phosphate (R02189, EC 2.7.1.63). Catalysed by polyphosphate glucokinase: B12L_1266.
  N-Acetylornithine <=> N-Acetyl-L-glutamate 5-semialdehyde. N-Acetylornithine + 2-Oxoglutarate <=> N-Acetyl-L-glutamate 5-semialdehyde + L-Glutamate (R02283, EC 2.6.1.11). Catalysed by acetylornithine/N-succinyldiaminopimelate aminotransferase: B12L_0603.
  Prunasin <=> Mandelonitrile. Prunasin + H2O <=> Mandelonitrile + D-Glucose (R02558, EC 3.2.1.21). Catalysed by beta-glucosidase: B12L_1362, B12L_1367; beta-glucosidase: B12L_1589.
  Prunasin <=> Amygdalin. Prunasin + D-Glucose <=> Amygdalin + H2O (R02985, EC 3.2.1.21). Catalysed by beta-glucosidase: B12L_1362, B12L_1367; beta-glucosidase: B12L_1589.
  5-Phosphoribosylamine <=> 5'-Phosphoribosylglycinamide. ATP + 5-Phosphoribosylamine + Glycine <=> ADP + Orthophosphate + 5'-Phosphoribosylglycinamide (R04144, EC 6.3.4.13). Catalysed by phosphoribosylamine---glycine ligase: purD (B12L_0498).
  5'-Phosphoribosyl-N-formylglycinamide <=> 2-(Formamido)-N1-(5'-phosphoribosyl)acetamidine. ATP + 5'-Phosphoribosyl-N-formylglycinamide + L-Glutamine + H2O <=> ADP + Orthophosphate + 2-(Formamido)-N1-(5'-phosphoribosyl)acetamidine + L-Glutamate (R04463, EC 6.3.5.3). Catalysed by phosphoribosylformylglycinamidine synthase: B12L_0507.
  2-(Formamido)-N1-(5'-phosphoribosyl)acetamidine <=> Aminoimidazole ribotide. ATP + 2-(Formamido)-N1-(5'-phosphoribosyl)acetamidine <=> ADP + Orthophosphate + Aminoimidazole ribotide (R04208, EC 6.3.3.1). Catalysed by phosphoribosylformylglycinamidine cyclo-ligase: purM (B12L_0499).
  Aminoimidazole ribotide <=> 5-Carboxyamino-1-(5-phospho-D-ribosyl)imidazole. ATP + Aminoimidazole ribotide + HCO3- <=> ADP + Orthophosphate + 5-Carboxyamino-1-(5-phospho-D-ribosyl)imidazole (R07404, EC 6.3.4.18). Catalysed by 5-(carboxyamino)imidazole ribonucleotide synthase: purK (B12L_0486).
  5-Carboxyamino-1-(5-phospho-D-ribosyl)imidazole <=> 1-(5-Phospho-D-ribosyl)-5-amino-4-imidazolecarboxylate (R07405, EC 5.4.99.18). Catalysed by 5-(carboxyamino)imidazole ribonucleotide mutase: purE (B12L_0485).
  1-(5-Phospho-D-ribosyl)-5-amino-4-imidazolecarboxylate <=> 1-(5'-Phosphoribosyl)-5-amino-4-(N-succinocarboxamide)-imidazole. ATP + 1-(5-Phospho-D-ribosyl)-5-amino-4-imidazolecarboxylate + L-Aspartate <=> ADP + Orthophosphate + 1-(5'-Phosphoribosyl)-5-amino-4-(N-succinocarboxamide)-imidazole (R04591, EC 6.3.2.6). Catalysed by phosphoribosylaminoimidazole-succinocarboxamide synthase: purC (B12L_0508).
  1-(5'-Phosphoribosyl)-5-amino-4-(N-succinocarboxamide)-imidazole <=> 1-(5'-Phosphoribosyl)-5-amino-4-imidazolecarboxamide. 1-(5'-Phosphoribosyl)-5-amino-4-(N-succinocarboxamide)-imidazole <=> Fumarate + 1-(5'-Phosphoribosyl)-5-amino-4-imidazolecarboxamide (R04559, EC 4.3.2.2). Catalysed by adenylosuccinate lyase: purB (B12L_1318).
  1-(5'-Phosphoribosyl)-5-amino-4-imidazolecarboxamide <=> 1-(5'-Phosphoribosyl)-5-formamido-4-imidazolecarboxamide. 10-Formyltetrahydrofolate + 1-(5'-Phosphoribosyl)-5-amino-4-imidazolecarboxamide <=> Tetrahydrofolate + 1-(5'-Phosphoribosyl)-5-formamido-4-imidazolecarboxamide (R04560, EC 2.1.2.3). Catalysed by phosphoribosylaminoimidazolecarboxamide formyltransferase / IMP cyclohydrolase: purH.
  5'-Phosphoribosylglycinamide <=> 5'-Phosphoribosyl-N-formylglycinamide. Formate + ATP + 5'-Phosphoribosylglycinamide <=> ADP + Orthophosphate + 5'-Phosphoribosyl-N-formylglycinamide (R06974, EC 6.3.1.21). Catalysed by phosphoribosylglycinamide formyltransferase 2: B12L_0509.
  Very-long-chain acyl-CoA <=> Very-long-chain alpha-carboxyacyl-CoA. ATP + Very-long-chain acyl-CoA + HCO3- <=> ADP + Orthophosphate + Very-long-chain alpha-carboxyacyl-CoA (R13256, EC 6.4.1.-). Catalysed by acetyl-CoA/propionyl-CoA/long-chain acyl-CoA carboxylase, biotin carboxylase, biotin carboxyl carrier protein: B12L_1651.
  Links Sinigrin and Sinigrin-6-phosphate. Sinigrin + Protein N(pi)-phospho-L-histidine <=> Sinigrin-6-phosphate + Protein histidine (R13791, EC 2.7.1.-). Catalysed by beta-glucoside PTS system EIICBA component: B12L_1522.
  UDP-glucose <=> D-Glucose 1-phosphate. UTP + D-Glucose 1-phosphate <=> Diphosphate + UDP-glucose (R00289, EC 2.7.7.9). Catalysed by UTP--glucose-1-phosphate uridylyltransferase: B12L_0946.
  D-Fructose <=> D-Fructose 6-phosphate. ATP + D-Fructose <=> ADP + D-Fructose 6-phosphate (R00760, EC 2.7.1.4). Catalysed by fructokinase: B12L_1198.
  Sucrose <=> D-Fructose. Sucrose + H2O <=> D-Fructose + D-Glucose (R00801, EC 3.2.1.20, 3.2.1.26). Catalysed by alpha-glucosidase: B12L_0102, B12L_0108, B12L_1795; beta-fructofuranosidase: B12L_1265.
  Enzyme N6-(dihydrolipoyl)lysine + NAD+ <=> Enzyme N6-(lipoyl)lysine + NADH + H+ (R07618, EC 1.8.1.4). Catalysed by dihydrolipoyl dehydrogenase: B12L_0590.

Modules complete in this genome:
  Valine/isoleucine biosynthesis, pyruvate => valine / 2-oxobutanoate => isoleucine (M00019)
  Threonine biosynthesis, aspartate => homoserine => threonine (M00018)
  Leucine biosynthesis, 2-oxoisovalerate => 2-oxoisocaproate (M00432)
  dTDP-L-Rha biosynthesis, Glc-1P => dTDP-L-Rha (M00793)

Related pathways:
  Glycolysis / Gluconeogenesis; Citrate cycle (TCA cycle); Pentose phosphate pathway; Ascorbate and aldarate metabolism; Ubiquinone and other terpenoid-quinone biosynthesis; Arginine biosynthesis; Purine metabolism; Alanine, aspartate and glutamate metabolism; Glycine, serine and threonine metabolism; Monobactam biosynthesis; Cysteine and methionine metabolism; Valine, leucine and isoleucine degradation; Valine, leucine and isoleucine biosynthesis; Lysine biosynthesis; Carbapenem biosynthesis; Histidine metabolism; Tryptophan metabolism; Phenylalanine, tyrosine and tryptophan biosynthesis; Novobiocin biosynthesis; Cyanoamino acid metabolism; Starch and sucrose metabolism; Streptomycin biosynthesis; Polyketide sugar unit biosynthesis; Acarbose and validamycin biosynthesis; Glycerophospholipid metabolism; Glyoxylate and dicarboxylate metabolism; Butanoate metabolism; Riboflavin metabolism; Pantothenate and CoA biosynthesis; Terpenoid backbone biosynthesis; Biosynthesis of various plant secondary metabolites
